Transport, extracellular in Staphylococcus aureus subsp aureus VCU006 (part 1 of 2)
Subsystem of AGORA2 Staphylococcus aureus subsp aureus VCU006, a genome-scale metabolic model of Staphylococcus aureus subsp aureus VCU006, version 2.01. It holds 191 reactions and 149 genes.

1. 2-Oxobutanoate transport via proton symport, reversible
   2-Oxobutanoate [extracellular space] + H+ [extracellular space] ⇌ 2-Oxobutanoate [cytosol] + H+ [cytosol]

2. Acetaldehyde Reversible Transport
   Acetaldehyde [extracellular space] ⇌ Acetaldehyde [cytosol]

3. N-Acetyl-D-glucosamine transport via PEP:Pyr PTS, EC 2.7.1.69
   N-acetyl-D-glucosamine [extracellular space] + Phosphoenolpyruvate [cytosol] → N-acetyl-D-glucosamine 6-phosphate(2-) [cytosol] + Pyruvate [cytosol]
   Genes: (SEVCU006_RS10870 or SEVCU006_RS07745) and (SEVCU006_RS10870 or SEVCU006_RS07745) and unknown gene and SEVCU006_RS11810

4. N-acetylneuraminic acid uptake via ABC transporter
   N-acetylneuraminate [extracellular space] + ATP [cytosol] + H2O [cytosol] → N-acetylneuraminate [cytosol] + ADP [cytosol] + H+ [cytosol] + phosphate [cytosol]

5. R acetoin diffusion
   (R)-Acetoin [extracellular space] ⇌ (R)-Acetoin [cytosol]

6. acetate transporter
   Acetate [extracellular space] ⇌ Acetate [cytosol]

7. Adenosine Transport Cnt3
   Adenosine [extracellular space] + H+ [extracellular space] ⇌ Adenosine [cytosol] + H+ [cytosol]
   Genes: SEVCU006_RS05065

8. 2-oxoglutarate reversible transport via symport
   2-Oxoglutarate [extracellular space] + H+ [extracellular space] ⇌ 2-Oxoglutarate [cytosol] + H+ [cytosol]
   Genes: SEVCU006_RS16420

9. L-alanyl-L-aspartate transport via ABC system
   L-alanyl-L-aspartate [extracellular space] + ATP [cytosol] + H2O [cytosol] → ADP [cytosol] + L-alanyl-L-aspartate [cytosol] + H+ [cytosol] + phosphate [cytosol]
   Genes: (SEVCU006_RS09425 or SEVCU006_RS09450) or (SEVCU006_RS09415 or SEVCU006_RS09440) or (SEVCU006_RS09445 or SEVCU006_RS09420) or SEVCU006_RS06070 or (SEVCU006_RS09430 or SEVCU006_RS07585)

10. L-alanyl-L-glutamine transport via ABC system
   L-alanyl-L-glutamine [extracellular space] + ATP [cytosol] + H2O [cytosol] → ADP [cytosol] + L-alanyl-L-glutamine [cytosol] + H+ [cytosol] + phosphate [cytosol]
   Genes: (SEVCU006_RS09450 or SEVCU006_RS09425) or (SEVCU006_RS09440 or SEVCU006_RS09415) or (SEVCU006_RS09445 or SEVCU006_RS09420) or SEVCU006_RS06070 or (SEVCU006_RS09430 or SEVCU006_RS07585)

11. L-alanyl-L-glutamate transport via ABC system
   L-alanyl-L-glutamate [extracellular space] + ATP [cytosol] + H2O [cytosol] → ADP [cytosol] + L-alanyl-L-glutamate [cytosol] + H+ [cytosol] + phosphate [cytosol]
   Genes: (SEVCU006_RS09425 or SEVCU006_RS09450) or (SEVCU006_RS09415 or SEVCU006_RS09440) or (SEVCU006_RS09445 or SEVCU006_RS09420) or SEVCU006_RS06070 or (SEVCU006_RS07585 or SEVCU006_RS09430)

12. L-alanylglycine transport via ABC system
   L-alanylglycine [extracellular space] + ATP [cytosol] + H2O [cytosol] → ADP [cytosol] + L-alanylglycine [cytosol] + H+ [cytosol] + phosphate [cytosol]
   Genes: (SEVCU006_RS09450 or SEVCU006_RS09425) or (SEVCU006_RS09415 or SEVCU006_RS09440) or (SEVCU006_RS09445 or SEVCU006_RS09420) or SEVCU006_RS06070 or (SEVCU006_RS07585 or SEVCU006_RS09430)

13. L-alanyl-L-histidine transport via ABC system
   L-alanyl-L-histidine [extracellular space] + ATP [cytosol] + H2O [cytosol] → ADP [cytosol] + L-alanyl-L-histidine [cytosol] + H+ [cytosol] + phosphate [cytosol]
   Genes: (SEVCU006_RS09425 or SEVCU006_RS09450) or (SEVCU006_RS09415 or SEVCU006_RS09440) or (SEVCU006_RS09420 or SEVCU006_RS09445) or SEVCU006_RS06070 or (SEVCU006_RS09430 or SEVCU006_RS07585)

14. L-alanyl-L-leucine transport via ABC system
   L-alanyl-L-leucine [extracellular space] + ATP [cytosol] + H2O [cytosol] → ADP [cytosol] + L-alanyl-L-leucine [cytosol] + H+ [cytosol] + phosphate [cytosol]
   Genes: (SEVCU006_RS09450 or SEVCU006_RS09425) or (SEVCU006_RS09440 or SEVCU006_RS09415) or (SEVCU006_RS09420 or SEVCU006_RS09445) or SEVCU006_RS06070 or (SEVCU006_RS07585 or SEVCU006_RS09430)

15. Transport of Alanine via Pat4
   L-alanine [extracellular space] ⇌ L-alanine [cytosol]
   Genes: 904313.3.502.peg or 904313.3.1420.peg

16. L-alanyl-L-threonine transport via ABC system
   L-alanyl-L-threonine [extracellular space] + ATP [cytosol] + H2O [cytosol] → ADP [cytosol] + L-alanyl-L-threonine [cytosol] + H+ [cytosol] + phosphate [cytosol]
   Genes: (SEVCU006_RS09450 or SEVCU006_RS09425) or (SEVCU006_RS09440 or SEVCU006_RS09415) or (SEVCU006_RS09445 or SEVCU006_RS09420) or SEVCU006_RS06070 or (SEVCU006_RS09430 or SEVCU006_RS07585)

17. L-alanine transport in via proton symport
   L-alanine [extracellular space] + H+ [extracellular space] → L-alanine [cytosol] + H+ [cytosol]
   Genes: SEVCU006_RS13275

18. Alanine-Sodium Symporter
   L-alanine [extracellular space] + Sodium [extracellular space] → L-alanine [cytosol] + Sodium [cytosol]
   Genes: SEVCU006_RS09560

19. arbutin transport via PEP:Pyr PTS
   Arbutin [extracellular space] + Phosphoenolpyruvate [cytosol] → Arbutin 6-phosphate [cytosol] + Pyruvate [cytosol]
   Genes: unknown genes and SEVCU006_RS11810

20. L-arabinose transport via ABC system, EC 3.6.3.17
   L-arabinose [extracellular space] + ATP [cytosol] + H2O [cytosol] → ADP [cytosol] + L-arabinose [cytosol] + H+ [cytosol] + phosphate [cytosol]
   Genes: SEVCU006_RS07460

21. L-arginine transport via ABC system, EC 3.6.3.21
   L-arginine [extracellular space] + ATP [cytosol] + H2O [cytosol] → ADP [cytosol] + L-arginine [cytosol] + H+ [cytosol] + phosphate [cytosol]
   Genes: 904313.3.2110_30.peg

22. Y+Lat2 Utilized Transport
   L-arginine [extracellular space] + Ornithine [cytosol] ⇌ L-arginine [cytosol] + Ornithine [extracellular space]
   Genes: 904313.3.1717.peg or 904313.3.2429.peg

23. arsenobetaine transport in via ABC system
   Arsenobetaine [extracellular space] + ATP [cytosol] + H2O [cytosol] → ADP [cytosol] + Arsenobetaine [cytosol] + H+ [cytosol] + phosphate [cytosol]
   Genes: unknown gene and SEVCU006_RS14905 and unknown gene

24. arsenobetaine transport in via proton symport
   Arsenobetaine [extracellular space] + H+ [extracellular space] ⇌ Arsenobetaine [cytosol] + H+ [cytosol]
   Genes: SEVCU006_RS04170 or SEVCU006_RS13235

25. arsenite transport via diffusion
   arsenite [extracellular space] ⇌ arsenite [cytosol]
   Genes: SEVCU006_RS11115

26. Arsenate transport via permease
   arsenate [extracellular space] ⇌ arsenate [cytosol]
   Genes: SEVCU006_RS11115

27. L-aspartate reversible transport via proton symport
   L-aspartate [extracellular space] + H+ [extracellular space] ⇌ L-aspartate [cytosol] + H+ [cytosol]
   Genes: SEVCU006_RS05600

28. Biotin transport via ABC system
   ATP [cytosol] + Biotin [extracellular space] + H2O [cytosol] → ADP [cytosol] + Biotin [cytosol] + H+ [cytosol] + phosphate [cytosol]
   Genes: 904313.3.255_16.peg

29. Benzamide transport via proton symport
   Benzamide [extracellular space] + H+ [extracellular space] ⇌ Benzamide [cytosol] + H+ [cytosol]

30. beta-glucuronidase reaction product export Benzoate
   benzoate [cytosol] → benzoate [extracellular space]

31. Calcium transport via proton antiport, irreversible
   calcium(2+) [extracellular space] + H+ [cytosol] → calcium(2+) [cytosol] + H+ [extracellular space]

32. cadmium transport out via ABC system, EC 3.6.3.3, 3.6.3.46
   ATP [cytosol] + Cadmium [cytosol] + H2O [cytosol] → ADP [cytosol] + Cadmium [extracellular space] + H+ [cytosol] + phosphate [cytosol]
   Genes: SEVCU006_RS15710

33. L-cysteinylglycine transport via ABC system
   ATP [cytosol] + L-cysteinylglycine [extracellular space] + H2O [cytosol] → ADP [cytosol] + L-cysteinylglycine [cytosol] + H+ [cytosol] + phosphate [cytosol]
   Genes: (SEVCU006_RS09450 or SEVCU006_RS09425) or (SEVCU006_RS09415 or SEVCU006_RS09440) or (SEVCU006_RS09445 or SEVCU006_RS09420) or SEVCU006_RS06070 or (SEVCU006_RS07585 or SEVCU006_RS09430)

34. choline transport via ABC system
   ATP [cytosol] + Choline [extracellular space] + H2O [cytosol] → ADP [cytosol] + Choline [cytosol] + H+ [cytosol] + phosphate [cytosol]
   Genes: (SEVCU006_RS05960 and SEVCU006_RS05955 and SEVCU006_RS05950 and SEVCU006_RS05965) or SEVCU006_RS14910

35. choline transport via proton symport, reversible
   Choline [extracellular space] + H+ [extracellular space] ⇌ Choline [cytosol] + H+ [cytosol]
   Genes: SEVCU006_RS16005

36. Choline ABC transport
   ATP [cytosol] + Choline sulfate [extracellular space] + H2O [cytosol] → ADP [cytosol] + Choline sulfate [cytosol] + H+ [cytosol] + phosphate [cytosol]
   Genes: SEVCU006_RS05950 and SEVCU006_RS05955 and SEVCU006_RS05960 and SEVCU006_RS05965

37. CO2 Transporter via Diffusion
   CO2 [extracellular space] ⇌ CO2 [cytosol]

38. cobalt transport in/out via permease (no H+)
   Co2+ [cytosol] ⇌ Co2+ [extracellular space]
   Genes: SEVCU006_RS05570 or SEVCU006_RS04975

39. L-carnitine transport via ABC system
   ATP [cytosol] + L-Carnitine [extracellular space] + H2O [cytosol] → ADP [cytosol] + L-Carnitine [cytosol] + H+ [cytosol] + phosphate [cytosol]
   Genes: SEVCU006_RS05950 and SEVCU006_RS05955 and SEVCU006_RS05960 and SEVCU006_RS05965

40. Crotono-betaine ABC transport
   ATP [cytosol] + crotonobetaine [extracellular space] + H2O [cytosol] → ADP [cytosol] + crotonobetaine [cytosol] + H+ [cytosol] + phosphate [cytosol]
   Genes: unknown gene and SEVCU006_RS14905 and unknown gene

41. L-cysteine transport via ABC system, EC 3.6.3.21
   ATP [cytosol] + L-cysteine [extracellular space] + H2O [cytosol] → ADP [cytosol] + L-cysteine [cytosol] + H+ [cytosol] + phosphate [cytosol]
   Genes: SEVCU006_RS05750

42. cytidine transport in via proton symport
   Cytidine [extracellular space] + H+ [extracellular space] → Cytidine [cytosol] + H+ [cytosol]
   Genes: SEVCU006_RS05065

43. Cytidine Transport in via Sodium Symport
   Cytidine [extracellular space] + Sodium [extracellular space] → Cytidine [cytosol] + Sodium [cytosol]
   Genes: SEVCU006_RS08050

44. diacetyl transport out via proton antiport
   Diacetyl [cytosol] + H+ [extracellular space] → Diacetyl [extracellular space] + H+ [cytosol]

45. deoxyadenosine transport in via proton symport reversible
   2-deoxyadenosine [extracellular space] + H+ [extracellular space] ⇌ 2-deoxyadenosine [cytosol] + H+ [cytosol]
   Genes: SEVCU006_RS05065 and unknown gene

46. D-Alanine Transport via Proton Symport
   D-alanine [extracellular space] + H+ [extracellular space] ⇌ D-alanine [cytosol] + H+ [cytosol]
   Genes: (SEVCU006_RS10715 or SEVCU006_RS05905) or SEVCU006_RS13275 or ((SEVCU006_RS05905 or SEVCU006_RS10715) and unknown gene)

47. deoxycytidine transport in via proton symport reversible
   Deoxycytidine [extracellular space] + H+ [extracellular space] ⇌ Deoxycytidine [cytosol] + H+ [cytosol]
   Genes: SEVCU006_RS05065

48. Gemcitabine (2,2-difluorodeoxycytidine) Purine nucleoside ABC transporter
   ATP [cytosol] + Gemcitabine [extracellular space] + H2O [cytosol] → ADP [cytosol] + Gemcitabine [cytosol] + H+ [cytosol] + phosphate [cytosol]

49. 2,2-Difluorodeoxyuridine export
   2,2-Difluorodeoxyuridine [cytosol] → 2,2-Difluorodeoxyuridine [extracellular space]

50. deoxyguanosine transport in via proton symport
   Deoxyguanosine [extracellular space] + H+ [extracellular space] → Deoxyguanosine [cytosol] + H+ [cytosol]
   Genes: SEVCU006_RS05065

51. deoxyinosine transport in via proton symport
   Deoxyinosine [extracellular space] + H+ [extracellular space] → Deoxyinosine [cytosol] + H+ [cytosol]
   Genes: SEVCU006_RS05065

52. Deoxyribose transport via ABC system
   ATP [cytosol] + 2-deoxy-D-ribose [extracellular space] + H2O [cytosol] → ADP [cytosol] + 2-deoxy-D-ribose [cytosol] + H+ [cytosol] + phosphate [cytosol]
   Genes: unknown genes and SEVCU006_RS07770

53. d_Serine transport via proton symport
   H+ [extracellular space] + D-serine [extracellular space] ⇌ H+ [cytosol] + D-serine [cytosol]
   Genes: SEVCU006_RS10715 or SEVCU006_RS05905

54. deoxyuridine transport in via proton symport
   Deoxyuridine [extracellular space] + H+ [extracellular space] → Deoxyuridine [cytosol] + H+ [cytosol]
   Genes: SEVCU006_RS05065

55. D-Lactate Transport via Proton Symport
   H+ [extracellular space] + D-lactate [extracellular space] ⇌ H+ [cytosol] + D-lactate [cytosol]

56. ethanol reversible transport via proton symport
   Ethanol [extracellular space] + H+ [extracellular space] ⇌ Ethanol [cytosol] + H+ [cytosol]

57. Fucose 1-phosphate transport via phosphate antiport
   L-Fucose 1-phosphate [extracellular space] + 2 phosphate [cytosol] ⇌ L-Fucose 1-phosphate [cytosol] + 2 phosphate [extracellular space]
   Genes: SEVCU006_RS07500

58. iron (II) transport via ABC system
   ATP [cytosol] + Fe2+ [extracellular space] + H2O [cytosol] → ADP [cytosol] + Fe2+ [cytosol] + H+ [cytosol] + phosphate [cytosol]
   Genes: SEVCU006_RS15835 or SEVCU006_RS15670

59. iron (III) transport via ABC system, EC 3.6.3.30
   ATP [cytosol] + Fe3+ [extracellular space] + H2O [cytosol] → ADP [cytosol] + Fe3+ [cytosol] + H+ [cytosol] + phosphate [cytosol]

60. iron III transport
   Fe3+ [extracellular space] → Fe3+ [cytosol]
   Genes: SEVCU006_RS08210 and SEVCU006_RS08205

61. Ferrichrome transport via ABC module
   ATP [cytosol] + Ferrichrome [extracellular space] + H2O [cytosol] → ADP [cytosol] + Ferrichrome [cytosol] + H+ [cytosol] + phosphate [cytosol]
   Genes: ((SEVCU006_RS14975 or SEVCU006_RS14980) and SEVCU006_RS14985 and SEVCU006_RS14990) or unknown genes and SEVCU006_RS14525 and unknown gene) or (SEVCU006_RS06270 and SEVCU006_RS06265) or (SEVCU006_RS06990 or SEVCU006_RS09700 or SEVCU006_RS06275)

62. iron (III) dicitrate transport via ABC system
   ATP [cytosol] + 2 Citrate [extracellular space] + Fe3+ [extracellular space] + H2O [cytosol] → ADP [cytosol] + 2 Citrate [cytosol] + Fe3+ [cytosol] + H+ [cytosol] + phosphate [cytosol]
   Genes: SEVCU006_RS03660

63. Folate Transport by ABCa11
   ATP [cytosol] + Folate [cytosol] + H2O [cytosol] → ADP [cytosol] + Folate [extracellular space] + H+ [cytosol] + phosphate [cytosol]
   Genes: 904313.3.193_26.peg or 904313.3.195_27.peg

64. formate transport in via proton symport
   Formate [extracellular space] + H+ [extracellular space] ⇌ Formate [cytosol] + H+ [cytosol]
   Genes: SEVCU006_RS05690 or SEVCU006_RS08005

65. D-fructose transport via PEP:Pyr PTS
   D-Fructose [extracellular space] + Phosphoenolpyruvate [cytosol] → D-Fructose 1-phosphate [cytosol] + Pyruvate [cytosol]
   Genes: SEVCU006_RS14785 and SEVCU006_RS11810 and unknown gene and SEVCU006_RS14785 and SEVCU006_RS14785

66. Glucose-6-phosphate transport via phosphate antiport
   D-Glucose 6-phosphate [extracellular space] + 2 phosphate [cytosol] → D-Glucose 6-phosphate [cytosol] + 2 phosphate [extracellular space]
   Genes: SEVCU006_RS07500

67. Galactitol transport via PEP:Pyr PTS
   galactitol [extracellular space] + Phosphoenolpyruvate [cytosol] → Galactitol 1-phosphate [cytosol] + Pyruvate [cytosol]
   Genes: SEVCU006_RS07640 and unknown gene and SEVCU006_RS11810 and SEVCU006_RS07645 and SEVCU006_RS07650

68. D-galactose transport via ABC system, EC 3.6.3.17
   ATP [cytosol] + D-Galactose [extracellular space] + H2O [cytosol] → ADP [cytosol] + D-Galactose [cytosol] + H+ [cytosol] + phosphate [cytosol]

69. D-glucosamine transport via PEP:Pyr PTS
   D-Glucosamine [extracellular space] + Phosphoenolpyruvate [cytosol] → D-Glucosamine 6-phosphate [cytosol] + Pyruvate [cytosol]
   Genes: SEVCU006_RS11810 and unknown gene

70. gbbtn[c] ABC transport
   ATP [cytosol] + gamma-butyrobetaine [extracellular space] + H2O [cytosol] → ADP [cytosol] + gamma-butyrobetaine [cytosol] + H+ [cytosol] + phosphate [cytosol]
   Genes: unknown genes and SEVCU006_RS14905

71. D-gluconate transport via proton symport, reversible
   D-gluconate [extracellular space] + H+ [extracellular space] ⇌ D-gluconate [cytosol] + H+ [cytosol]
   Genes: SEVCU006_RS15435

72. D-glucose transport via ABC system, EC 3.6.3.17
   ATP [cytosol] + D-glucose [extracellular space] + H2O [cytosol] → ADP [cytosol] + D-glucose [cytosol] + H+ [cytosol] + phosphate [cytosol]
   Genes: SEVCU006_RS07460

73. D-glucose transport via PEP:Pyr PTS
   D-glucose [extracellular space] + Phosphoenolpyruvate [cytosol] → D-Glucose 6-phosphate [cytosol] + Pyruvate [cytosol]
   Genes: ((SEVCU006_RS07370 or SEVCU006_RS15610) and (SEVCU006_RS13615 or SEVCU006_RS07370 or SEVCU006_RS15610) and (SEVCU006_RS07370 or SEVCU006_RS15610)) or ((SEVCU006_RS15610 or SEVCU006_RS07370) and (SEVCU006_RS15610 or SEVCU006_RS13615 or SEVCU006_RS07370) and (SEVCU006_RS07370 or SEVCU006_RS15610) and unknown gene and SEVCU006_RS11810) or (SEVCU006_RS07620 and SEVCU006_RS07620)

74. L-glutamine transport via ABC system, EC 3.6.3.21
   ATP [cytosol] + L-glutamine [extracellular space] + H2O [cytosol] → ADP [cytosol] + L-glutamine [cytosol] + H+ [cytosol] + phosphate [cytosol]
   Genes: 904313.3.2109_24.peg

75. L-glutamate transport via ABC system, EC 3.6.3.21
   ATP [cytosol] + L-glutamate [extracellular space] + H2O [cytosol] → ADP [cytosol] + L-glutamate [cytosol] + H+ [cytosol] + phosphate [cytosol]
   Genes: SEVCU006_RS14275

76. L-glutamate transport via proton symport, reversible
   L-glutamate [extracellular space] + H+ [extracellular space] ⇌ L-glutamate [cytosol] + H+ [cytosol]
   Genes: SEVCU006_RS05600

77. Glycyl-L-asparagine transport via ABC system
   ATP [cytosol] + Glycyl-L-asparagine [extracellular space] + H2O [cytosol] → ADP [cytosol] + Glycyl-L-asparagine [cytosol] + H+ [cytosol] + phosphate [cytosol]
   Genes: (SEVCU006_RS09425 or SEVCU006_RS09450) or (SEVCU006_RS09440 or SEVCU006_RS09415) or (SEVCU006_RS09420 or SEVCU006_RS09445) or SEVCU006_RS06070 or (SEVCU006_RS07585 or SEVCU006_RS09430)

78. Glycyl-L-aspartate transport via ABC system
   ATP [cytosol] + Glycyl-L-aspartate [extracellular space] + H2O [cytosol] → ADP [cytosol] + Glycyl-L-aspartate [cytosol] + H+ [cytosol] + phosphate [cytosol]
   Genes: (SEVCU006_RS09425 or SEVCU006_RS09450) or (SEVCU006_RS09440 or SEVCU006_RS09415) or (SEVCU006_RS09420 or SEVCU006_RS09445) or SEVCU006_RS06070 or (SEVCU006_RS09430 or SEVCU006_RS07585)

79. Glycine betaine transport via ABC system
   ATP [cytosol] + glycine betaine [extracellular space] + H2O [cytosol] → ADP [cytosol] + glycine betaine [cytosol] + H+ [cytosol] + phosphate [cytosol]
   Genes: (SEVCU006_RS14905 and unknown genes or SEVCU006_RS14905

80. Glycine betaine transport via proton symport, reversible
   glycine betaine [extracellular space] + H+ [extracellular space] ⇌ glycine betaine [cytosol] + H+ [cytosol]
   Genes: SEVCU006_RS04170 or SEVCU006_RS13235

81. glycerol-3-phosphate transport in via proton symport irreversible
   Glycerol 3-phosphate [extracellular space] + H+ [extracellular space] → Glycerol 3-phosphate [cytosol] + H+ [cytosol]
   Genes: SEVCU006_RS08170

82. Gly-Cys ABC transporter
   ATP [cytosol] + Gly-Cys [extracellular space] + H2O [cytosol] → ADP [cytosol] + Gly-Cys [cytosol] + H+ [cytosol] + phosphate [cytosol]
   Genes: (SEVCU006_RS09425 or SEVCU006_RS09450) or (SEVCU006_RS09440 or SEVCU006_RS09415) or (SEVCU006_RS09420 or SEVCU006_RS09445) or SEVCU006_RS06070 or (SEVCU006_RS09430 or SEVCU006_RS07585)

83. Glycerol Transport via Channel
   Glycerol [cytosol] ⇌ Glycerol [extracellular space]
   Genes: SEVCU006_RS12935

84. Glycyl-L-glutamine transport via ABC system
   ATP [cytosol] + Glycyl-L-glutamine [extracellular space] + H2O [cytosol] → ADP [cytosol] + Glycyl-L-glutamine [cytosol] + H+ [cytosol] + phosphate [cytosol]
   Genes: (SEVCU006_RS09450 or SEVCU006_RS09425) or (SEVCU006_RS09415 or SEVCU006_RS09440) or (SEVCU006_RS09420 or SEVCU006_RS09445) or SEVCU006_RS06070 or (SEVCU006_RS09430 or SEVCU006_RS07585)

85. Glycyl-L-glutamate transport via ABC system
   ATP [cytosol] + Glycyl-L-glutamate [extracellular space] + H2O [cytosol] → ADP [cytosol] + Glycyl-L-glutamate [cytosol] + H+ [cytosol] + phosphate [cytosol]
   Genes: (SEVCU006_RS09450 or SEVCU006_RS09425) or (SEVCU006_RS09440 or SEVCU006_RS09415) or (SEVCU006_RS09445 or SEVCU006_RS09420) or SEVCU006_RS06070 or (SEVCU006_RS07585 or SEVCU006_RS09430)

86. Transport of Glycylleucine by the Apical Pept1 Amino Acid Transporters
   Glycylleucine [extracellular space] + H+ [extracellular space] → Glycylleucine [cytosol] + H+ [cytosol]
   Genes: (SEVCU006_RS09450 or SEVCU006_RS09425) or (SEVCU006_RS09415 or SEVCU006_RS09440) or (SEVCU006_RS09420 or SEVCU006_RS09445) or SEVCU006_RS06070 or (SEVCU006_RS07585 or SEVCU006_RS09430)

87. Glycyl-L-methionine transport via ABC system
   ATP [cytosol] + Glycyl-L-methionine [extracellular space] + H2O [cytosol] → ADP [cytosol] + Glycyl-L-methionine [cytosol] + H+ [cytosol] + phosphate [cytosol]
   Genes: (SEVCU006_RS09425 or SEVCU006_RS09450) or (SEVCU006_RS09415 or SEVCU006_RS09440) or (SEVCU006_RS09420 or SEVCU006_RS09445) or SEVCU006_RS06070 or (SEVCU006_RS07585 or SEVCU006_RS09430)

88. Glycyl-L-phenylalanine transport via ABC system
   ATP [cytosol] + Glycylphenylalanine [extracellular space] + H2O [cytosol] → ADP [cytosol] + Glycylphenylalanine [cytosol] + H+ [cytosol] + phosphate [cytosol]
   Genes: (SEVCU006_RS09450 or SEVCU006_RS09425) or (SEVCU006_RS09440 or SEVCU006_RS09415) or (SEVCU006_RS09420 or SEVCU006_RS09445) or SEVCU006_RS06070 or (SEVCU006_RS07585 or SEVCU006_RS09430)